A KEGG organism pathway
Organism: Bifidobacterium longum subsp. longum F8 (Prokaryotes > Bacteria > Actinomycetota > Bifidobacterium)
The steps and any description are KEGG's general ones. This genome's genes are matched to them by orthology.

## Reactions
  2-Oxo-3-hydroxy-4-phosphobutanoate <=> O-Phospho-4-hydroxy-L-threonine. O-Phospho-4-hydroxy-L-threonine + 2-Oxoglutarate <=> 2-Oxo-3-hydroxy-4-phosphobutanoate + L-Glutamate (R05085, EC 2.6.1.52). Catalysed by phosphoserine aminotransferase: BIL_03590.
  D-Ribose 5-phosphate + D-Glyceraldehyde 3-phosphate + L-Glutamine => Pyridoxal phosphate. D-Ribose 5-phosphate + D-Glyceraldehyde 3-phosphate + L-Glutamine <=> Pyridoxal phosphate + L-Glutamate + 3 H2O + Orthophosphate (R10089, EC 4.3.3.6). Catalysed by pyridoxal 5'-phosphate synthase pdxS subunit: BIL_13770; pyridoxal 5'-phosphate synthase pdxT subunit: BIL_13760.
  O-Phospho-4-hydroxy-L-threonine => 4-Hydroxy-L-threonine. O-Phospho-4-hydroxy-L-threonine + H2O <=> 4-Hydroxy-L-threonine + Orthophosphate (R05086, EC 4.2.3.1). Catalysed by threonine synthase: BIL_12620.
  Pyridoxal => Pyridoxal phosphate. ATP + Pyridoxal <=> ADP + Pyridoxal phosphate (R00174, EC 2.7.1.35). Catalysed by pyridoxine kinase: BIL_11620.
  Pyridoxine => Pyridoxine phosphate. ATP + Pyridoxine <=> ADP + Pyridoxine phosphate (R01909, EC 2.7.1.35). Catalysed by pyridoxine kinase: BIL_11620.
  Pyridoxamine => Pyridoxamine phosphate. ATP + Pyridoxamine <=> ADP + Pyridoxamine phosphate (R02493, EC 2.7.1.35). Catalysed by pyridoxine kinase: BIL_11620.

Name of this pathway: Vitamin B6 metabolism - Bifidobacterium longum subsp. longum F8
KEGG pathway blg00750
Class: Metabolism > Metabolism of cofactors and vitamins

## Modules complete in this genome
  Pyridoxal phosphate biosynthesis, R5P + glyceraldehyde-3P + glutamine => pyridoxal-P (M00916)
